One subsystem of Path2Models BMID000000140325, a genome-scale metabolic model of Ammonifex degensii (strain DSM 10501 / KC4): 2 reactions and 1 gene.
The model assigns no subsystems; reactions are grouped by the KEGG pathway of their KEGG reaction, so a group may be only a fragment of its pathway. Arrows are two-way because the pipeline did not curate directions.

- H(+) + NADH(2-) + 1-naphthaldehyde <=> (1-naphthyl)methanol + NAD(+) in the intracellular. 1-hydroxymethylnaphthalene:NAD+ oxidoreductase (EC 1.1.1.1), encoded by Adeg_1192.
- H(+) + NADH(2-) + 2-naphthaldehyde <=> (2-naphthyl)methanol + NAD(+) in the intracellular. (2-naphthyl)methanol:NAD+ oxidoreductase (EC 1.1.1.1, 1.1.1.90), encoded by Adeg_1192.

Subsystem: Naphthalene degradation